One subsystem of EMBL GEMs Beduini massiliensis GM1, a genome-scale metabolic model of Beduini massiliensis GM1: 13 reactions and 15 genes.
The model file names no subsystems; reactions are grouped by the subsystem or pathway that their identifiers have in BiGG, VMH, KEGG or MetaCyc, so a group may be only a fragment of its pathway.

1. Aspartate kinase, EC 2.7.2.4
   L-Aspartate + ATP ⇌ 4-Phospho-L-aspartate + ADP  (cytosol)
   Genes: WP_041139383.1 or WP_041139467.1

2. Aspartate-semialdehyde dehydrogenase, EC 1.2.1.11
   L-Aspartate 4-semialdehyde + Nicotinamide adenine dinucleotide phosphate + Phosphate ⇌ 4-Phospho-L-aspartate + H+ + Nicotinamide adenine dinucleotide phosphate - reduced  (cytosol)
   Genes: WP_041139384.1

3. Homoserine dehydrogenase (NADPH), EC 1.1.1.3
   L-Homoserine + Nicotinamide adenine dinucleotide phosphate ⇌ L-Aspartate 4-semialdehyde + H+ + Nicotinamide adenine dinucleotide phosphate - reduced  (cytosol)
   Genes: WP_041139382.1

4. Dihydrodipicolinate synthase
   L-Aspartate 4-semialdehyde + Pyruvate → 2,3-Dihydrodipicolinate + H+ + 2 H2O  (cytosol)
   Genes: WP_041139253.1 or WP_041140312.1

5. Dihydrodipicolinate reductase (NADPH), EC 1.3.1.26
   2,3-Dihydrodipicolinate + H+ + Nicotinamide adenine dinucleotide phosphate - reduced → Nicotinamide adenine dinucleotide phosphate + 2,3,4,5-Tetrahydrodipicolinate  (cytosol)
   Genes: WP_041140313.1

6. Tetrahydrodipicolinate succinylase, EC 2.3.1.117
   H2O + Succinyl-CoA + 2,3,4,5-Tetrahydrodipicolinate → Coenzyme A + N-Succinyl-2-L-amino-6-oxoheptanedioate  (cytosol)
   Genes: WP_041138777.1

7. Succinyldiaminopimelate transaminase, EC 2.6.1.17
   2-Oxoglutarate + N-Succinyl-LL-2,6-diaminoheptanedioate ⇌ L-Glutamate + N-Succinyl-2-L-amino-6-oxoheptanedioate  (cytosol)

8. Homoserine kinase, EC 2.7.1.39
   ATP + L-Homoserine → ADP + H+ + O-Phospho-L-homoserine  (cytosol)
   Genes: WP_041139380.1

9. Threonine synthase, EC 4.2.3.1
   H2O + O-Phospho-L-homoserine → Phosphate + L-Threonine  (cytosol)
   Genes: WP_041139381.1

10. Succinyl-diaminopimelate desuccinylase, EC 3.5.1.18
   H2O + N-Succinyl-LL-2,6-diaminoheptanedioate → LL-2,6-Diaminoheptanedioate + Succinate  (cytosol)
   Genes: WP_041139074.1 or WP_041140191.1

11. Diaminopimelate epimerase, EC 5.1.1.7
   LL-2,6-Diaminoheptanedioate ⇌ Meso-2,6-Diaminoheptanedioate  (cytosol)
   Genes: WP_041138778.1

12. Diaminopimelate decarboxylase, EC 4.1.1.20
   Meso-2,6-Diaminoheptanedioate + H+ → CO2 + L-Lysine  (cytosol)
   Genes: WP_041140465.1

13. Lysine decarboxylase, EC 4.1.1.18
   H+ + L-Lysine → 1,5-Diaminopentane + CO2  (cytosol)
   Genes: WP_041138028.1

Genes: WP_041139384.1, WP_041139383.1, WP_041139467.1, WP_041140465.1, WP_041138778.1, WP_041140313.1, WP_041139253.1, WP_041140312.1, WP_041139382.1, WP_041139380.1, WP_041138028.1, WP_041139074.1, WP_041140191.1, WP_041138777.1, WP_041139381.1

Subsystem: Threonine and Lysine Metabolism